EMBL GEMs Corynebacterium efficiens YS 314, a genome-scale metabolic model of Corynebacterium efficiens YS 314: subsystems with one or two reactions
The model file names no subsystems; reactions are grouped by the subsystem or pathway that their identifiers have in BiGG, VMH, KEGG or MetaCyc, so a group may be only a fragment of its pathway.

Benzoate degradation
- Coenzyme A + 3-Oxoadipyl-CoA => Acetyl-CoA + Succinyl-CoA in the cytosol. 3-oxoadipyl-CoA thiolase (EC 2.3.1.174), encoded by WP_006768299.1 or WP_006769648.1.

Urea cycle and metabolism of amino groups
- 4-Aminobutanal + H2O + Nicotinamide adenine dinucleotide phosphate => 4-Aminobutanoate + 2 H+ + Nicotinamide adenine dinucleotide phosphate - reduced in the cytosol. 4-Aminobutyraldehyde:NAD+ oxidoreductase (EC 1.2.1.3), encoded by WP_006769012.1.

Aminosugars metabolism
- N-Acetyl-D-glucosamine 6-phosphate <=> N-Acetyl-D-glucosamine 1-phosphate in the cytosol. Phosphoacetylglucosamine mutase (EC 5.4.2.3), encoded by WP_035109753.1.

Pyruvate Met
- Acetyl phosphate + H2O => Acetate + H+ + Phosphate in the cytosol. Acylphosphatase (2) (EC 3.6.1.7), encoded by WP_006767970.1.

Nucleotides and nucleic acids
- ATP + Deoxycytidine => ADP + DCMP + H+ in the cytosol. Deoxycytidine kinase (EC 2.7.1.145, 2.7.1.213, 2.7.1.74), no gene assigned.

Nucleotide Metabolism
- AMP + Inorganic triphosphate <=> ADP + Diphosphate in the cytosol. Adenylate kinase (Inorganic triphosphate) (EC 2.7.4.3), encoded by WP_006769761.1.
- ATP + Ammonium + UTP => ADP + CTP + 2 H+ + Phosphate in the cytosol. CTP synthase  NH3 (EC 6.3.4.2), encoded by WP_006767549.1.

Purine synthesis
- Adenosine + GTP => AMP + GDP + H+ in the cytosol. Adenosine kinase, no gene assigned.

Coenzymes and prosthetic groups
- 5-amino-1-(5-phospho-D-ribosyl)imidazole + H2O => 4-Amino-5-hydroxymethyl-2-methylpyrimidine + Glycolaldehyde + 0.5 O2 + Phosphate in the cytosol. 4 amino 5 hydroxymethyl 2 methylpyrimidine synthetase, encoded by WP_006769370.1.

IMP Biosynthesis
- 5-amino-1-(5-phospho-D-ribosyl)imidazole + CO2 <=> 5-amino-1-(5-phospho-D-ribosyl)imidazole-4-carboxylate + H+ in the cytosol. Phosphoribosylaminoimidazole carboxylase (EC 4.1.1.21), encoded by (WP_006769556.1 and WP_041628370.1) or (WP_006769573.1 and WP_041628370.1).

Glycerolipid metabolism
- D-Glyceraldehyde + H+ + Nicotinamide adenine dinucleotide phosphate - reduced => Glycerol + Nicotinamide adenine dinucleotide phosphate in the cytosol. Alcohol dehydrogenase  glycerol  NADP (EC 1.1.1.72), encoded by WP_041628363.1.
- D-Glyceraldehyde + H2O + Nicotinamide adenine dinucleotide => (R)-Glycerate + 2 H+ + Nicotinamide adenine dinucleotide - reduced in the cytosol. D-Glyceraldehyde dehydrogenase (EC 1.2.1.3), encoded by WP_006768616.1 or WP_006769012.1 or WP_006769771.1.

Ubiquinone Biosynthesis
- 2-Demethylmenaquinone 8 + S-Adenosyl-L-methionine + H+ => S-Adenosyl-L-homocysteine + Menaquinol 8 in the cytosol. S-adenosylmethione:2-demthylmenaquinone methyltransferase (menaquinone 8), encoded by WP_011075007.1.

Starch metabolism
- 199 H2O + Amylose (n=300 repeat units, alpha-1,4-glc) => 100 D-Glucose + 100 Maltose in the extracellular space. Amylose hydrolysis by alpha-1,4-amylase, encoded by WP_006769286.1.

Glycine, serine and threonine metabolism
- Betaine aldehyde + H2O + Nicotinamide adenine dinucleotide => Glycine betaine + 2 H+ + Nicotinamide adenine dinucleotide - reduced in the cytosol. Betaine-aldehyde dehydrogenase (EC 1.2.1.8), encoded by WP_006769771.1.
- Hydrogen sulfide + L-Serine => L-Cysteine + H2O in the cytosol. L-cysteine (EC 4.2.1.22), encoded by WP_006769381.1.

Alternate Carbon and Nitrogen source, Amines and Polyamines Metabolism
- Betaine aldehyde + H2O + Nicotinamide adenine dinucleotide phosphate => Glycine betaine + 2 H+ + Nicotinamide adenine dinucleotide phosphate - reduced in the cytosol. Betaine-aldehyde dehydrogenase (EC 1.2.1.8), encoded by WP_006769771.1.
- H2O + Choline sulfate => Choline + H+ + Sulfate in the cytosol. CHOLINE-SULFATASE-RXN (EC 3.1.6.6), encoded by WP_006767567.1.

Other Amino Acid Metabolism
- Choline + Nicotinamide adenine dinucleotide => Betaine aldehyde + H+ + Nicotinamide adenine dinucleotide - reduced in the cytosol. Choline dehydrogenase (EC 1.1.1.1), no gene assigned.

Transport, ABC system
- ATP [cytosol] + H2O [cytosol] + Choline sulfate [periplasm] => ADP [cytosol] + H+ [cytosol] + Phosphate [cytosol] + Choline sulfate [cytosol]. Choline sulfate ABC transporter, no gene assigned.
- ATP [cytosol] + H2O [cytosol] + Urea [periplasm] => ADP [cytosol] + H+ [cytosol] + Phosphate [cytosol] + Urea [cytosol]. Urea transport via ABC system (periplasm), encoded by WP_006770031.1 and WP_006770032.1 and WP_006770034.1 and WP_006770035.1 and WP_081447262.1.

Pyrimidine metabolism
- CTP + H+ + H2O => Ammonium + UTP in the cytosol. DCTP deaminase (EC 3.5.4.13), encoded by WP_011076032.1.

Secondary transporters
- 2-Dehydro-3-deoxy-D-gluconate [extracellular space] + H+ [extracellular space] <=> 2-Dehydro-3-deoxy-D-gluconate [cytosol] + H+ [cytosol]. 2-dehydro-3-deoxy-D-gluconate transport via proton symport, reversible, encoded by WP_006768633.1.
- H+ [extracellular space] + D-Sorbitol [extracellular space] => H+ [cytosol] + D-Sorbitol [cytosol]. D sorbitol transport in via proton symport, encoded by WP_006768387.1.

Folate biosynthesis
- Dihydroneopterin => Glycolaldehyde + 2 Amino 4 hydroxy 6 hydroxymethyl 7 8 dihydropteridine in the cytosol. Dihydroneopterin aldolase, no gene assigned.
- Chorismate + Ammonium => 4-amino-4-deoxychorismate + H2O in the cytosol. PABB (EC 2.6.1.85), encoded by WP_006769982.1.

UTP/CTP de novo Synthesis
- (S)-Dihydroorotate + Menaquinone 6 <=> Orotate + Menaquinol 6 in the cytosol. DHORD3 (EC 1.3.3.1), encoded by WP_006767643.1.

Riboflavin metabolism
- GTP + 3 H2O => Formate + 2 H+ + Diphosphate + 2 5 Diamino 6 hydroxy 4 5 phosphoribosylamino pyrimidine in the cytosol. GTP cyclohydrolase II, encoded by WP_049783617.1.
- H+ + H2O + 2 5 Diamino 6 hydroxy 4 5 phosphoribosylamino pyrimidine => 5-Amino-6-(5'-phosphoribosylamino)uracil + Ammonium in the cytosol. Diaminohydroxyphosphoribosylaminopyrimidine deaminase, encoded by WP_011075574.1.

Fatty acid synthesis
- 3 H+ + Malonyl-[acyl-carrier protein] + 2 Nicotinamide adenine dinucleotide phosphate - reduced + Octadecanoyl-ACP (n-C18:0ACP) => Acyl carrier protein + CO2 + H2O + 2 Nicotinamide adenine dinucleotide phosphate + Eicosanoyl-ACP (n-C20:0) in the cytosol. Fatty acid biosynthesis (n-C20:0), no gene assigned.

Methane metabolism
- Formate + Nicotinamide adenine dinucleotide => CO2 + Nicotinamide adenine dinucleotide - reduced in the cytosol. Formate dehydrogenase (EC 1.2.1.2), encoded by WP_006769787.1 and WP_006769789.1.

Phosphate and sulfur
- O2 + Flavin mononucleotide reduced + Hexanesulfonate => FMN + H+ + H2O + Sulfite + Hexanal in the cytosol. FMN dependent monooxygenase  hexanesulfonate, no gene assigned.
- O2 + Taurine + Flavin mononucleotide reduced => FMN + H+ + H2O + Sulfite + Aminoacetaldehyde in the cytosol. FMN dependent monooxygenase  taurine, no gene assigned.

Membrane bioenergetics
- FMN + H+ + Nicotinamide adenine dinucleotide phosphate - reduced => Nicotinamide adenine dinucleotide phosphate + Flavin mononucleotide reduced in the cytosol. FMN reductase  NADPH dependent, encoded by WP_006768987.1.

Glycogen Metabolism
- 1124 H2O + Glycogen (n=1500 repeat units) (glc alpha 1,4/6 glc) => 750 D-Glucose + 375 Maltose in the extracellular space. Glycogen hydrolysis by samylases, encoded by WP_006769286.1.

Glutathione metabolism
- 2 Reduced glutathione + Hydrogen peroxide => Oxidized glutathione + 2 H2O in the cytosol. Glutathione peridoxase (EC 1.11.1.9), encoded by WP_006769159.1.

Butanoate metabolism
- CO2 + H2O <=> H+ + Bicarbonate in the cytosol. HCO3 equilibration reaction (EC 4.2.1.1), encoded by WP_006769111.1 (can also be spontaneous).

Tyrosine metabolism
- 2-Hydroxyhepta-2-4-dienedioate <=> 2-Oxohept-3-ene-1,7-dioate in the cytosol. 2-hydroxyhepta-2,4-diene-1,7-dioate isomerase, encoded by WP_006768785.1 or WP_035109513.1.

Glycine, serine, alanine, and threonine metabolism
- L-Homoserine + Nicotinamide adenine dinucleotide <=> L-Aspartate 4-semialdehyde + H+ + Nicotinamide adenine dinucleotide - reduced in the cytosol. HSDx (EC 1.1.1.3), encoded by WP_011075380.1.

ICIT transport
- H+ [extracellular space] + Isocitrate [extracellular space] <=> H+ [cytosol] + Isocitrate [cytosol]. Isocitrate transport inout via proton symport, encoded by WP_006768736.1.

Channel-type facilitator
- Potassium [cytosol] + H+ [extracellular space] => H+ [cytosol] + Potassium [extracellular space]. Potassium transport out via proton antiport, encoded by WP_006768461.1 or WP_006769069.1 or WP_006769071.1.

Respiratory chain
- D-Lactate + Menaquinone 6 => Pyruvate + Menaquinol 6 in the cytosol. LDH D1, no gene assigned.

Fructose and mannose metabolism
- GTP + H+ + D-Mannose 1-phosphate => GDP-D-mannose + Diphosphate in the cytosol. Mannose 1 phosphate guanylyltransferase (EC 2.7.7.13), encoded by WP_006769561.1.
- Nicotinamide adenine dinucleotide + D-Sorbitol => D-Fructose + H+ + Nicotinamide adenine dinucleotide - reduced in the cytosol. D sorbitol dehydrogenase  D fructose producing (EC 1.1.1.15), no gene assigned.

Inositol phosphate metabolism
- D-Glucose 6-phosphate => 1D-myo-Inositol 1-phosphate in the cytosol. Myo Inositol 1 phosphate synthase (EC 5.5.1.4), encoded by WP_006768814.1.

1 2 Propanediol Catabolism
- Coenzyme A + Nicotinamide adenine dinucleotide + Propanal <=> H+ + Nicotinamide adenine dinucleotide - reduced + Propanoyl-CoA in the cytosol. Methylmalonate-semialdehyde dehydrogenase (propanol) (EC 1.2.1.87), no gene assigned.

Sugar Metabolism
- Maltoheptaose => Maltooligosyltrehalose in the cytosol. MOTS, encoded by WP_006768016.1.
- H2O + Maltooligosyltrehalose => Maltopentaose + Trehalose in the cytosol. MOTH, encoded by WP_006768023.1.

Energy Metabolism
- Flavin adenine dinucleotide reduced + 2 Nicotinamide adenine dinucleotide + Ferredoxin (reduced form 4:2) <=> Flavin adenine dinucleotide oxidized + 2 Nicotinamide adenine dinucleotide - reduced + Ferredoxin (oxidized form 4:2) in the cytosol. NAD:FAD oxidoreductase, encoded by WP_006769291.1 and WP_011075394.1.

Nicotinate and nicotinamide metabolism
- H+ + Nicotinate + 5-Phospho-alpha-D-ribose 1-diphosphate => Nicotinate D-ribonucleotide + Diphosphate in the cytosol. NAPRTase (EC 2.4.2.11), encoded by WP_011075909.1.

Other
- H+ + Ammonia <=> Ammonium in the cytosol. Ammomnium proton dissociation, spontaneous (no gene).

Biomass and maintenance functions
- ATP + H2O => ADP + H+ + Phosphate in the cytosol. Nucleoside-triphosphatase (ATP) (EC 3.6.4.9), encoded by WP_006769007.1 or WP_035108887.1 or WP_081447247.1.
- ATP + H2O => ADP + H+ + Phosphate in the cytosol. ATP maintenance requirement (EC 3.6.1.15, 3.6.1.3, 3.6.1.5), spontaneous (no gene).

Photorespiration/Glyoxylate Degredation
- H+ + Oxalate => CO2 + Formate in the cytosol. Oxalate decarboxylase (EC 4.1.1.2), no gene assigned.

Gluconeogenesis
- H+ + Pyruvate + Lipoamide => CO2 + S-Acetyldihydrolipoamide in the cytosol. Pyruvate dehydrogenase (lipoamide) (EC 1.2.4.1), encoded by WP_006770375.1.
- Coenzyme A + S-Acetyldihydrolipoamide <=> Acetyl-CoA + Dihydrolipoamide in the cytosol. Pyruvate dehydrogenase (dihydrolipoamide) reversible (EC 2.3.1.12), no gene assigned.

Respiration
- ATP + Diphosphate => ADP + Inorganic triphosphate in the cytosol. Polyphosphate kinase, encoded by WP_006770056.1.
- ATP + Phosphate => ADP + Diphosphate in the cytosol. Polyphosphate kinase, encoded by WP_006770056.1.

CoA Biosynthesis
- D-4'-Phosphopantothenate + ATP + L-Cysteine => N-((R)-4-Phosphopantothenoyl)-L-cysteine + AMP + H+ + Diphosphate in the cytosol. 4'-Phosphopantothenate:L-cysteine ligase (EC 6.3.2.5), encoded by WP_006767724.1.

Amino acids and related molecules
- H2O + S-Ribosyl-L-homocysteine => L-Homocysteine + D-Ribose in the cytosol. 5 deoxyribos 5 ylhomocysteinase (EC 4.4.1.21), no gene assigned.

Nucleotides
- ATP + H+ + Sulfate => Adenosine 5'-phosphosulfate + Diphosphate in the cytosol. Sulfate adenylyltransferase (EC 2.7.7.4), encoded by WP_006768995.1 and WP_006768996.1.

Cofactor Metabolism
- Isochorismate + Succinic semialdehyde => 2-Succinyl-6-hydroxy-2,4-cyclohexadiene-1-carboxylate + Pyruvate in the cytosol. SHCHCS, encoded by WP_006770284.1.
- Fe2+ + Sirohydrochlorin 2 => 2 H+ + Siroheme in the cytosol. SHCHF2, encoded by WP_006767893.1.

Oxidoreduction of electron transfer metabolites
- H+ + Nicotinamide adenine dinucleotide phosphate - reduced + Succinyl-CoA <=> Coenzyme A + Nicotinamide adenine dinucleotide phosphate + Succinic semialdehyde in the cytosol. Succinyl-coA reductase (NADPH) (EC 1.2.1.76), encoded by WP_006767585.1.

SUCC transport
- ATP [cytosol] + H2O [cytosol] + Succinate [extracellular space] => ADP [cytosol] + H+ [cytosol] + Phosphate [cytosol] + Succinate [cytosol]. Succinate transport via ABC system, encoded by WP_006768246.1.

Lipopolysaccharide biosynthesis
- DTDP-L-rhamnose + Nicotinamide adenine dinucleotide phosphate <=> DTDP-4-dehydro-6-deoxy-L-mannose + H+ + Nicotinamide adenine dinucleotide phosphate - reduced in the cytosol. DTDP-4-dehydrorhamnose reductase (EC 1.1.1.133), encoded by WP_006770172.1.

Cofactor and Prosthetic Group Metabolism
- Hydrogen peroxide + Reduced thioredoxin => 2 H2O + Oxidized thioredoxin in the cytosol. Hydrogen peroxide reductase (thioredoxin) (EC 1.11.1.16), encoded by WP_006769159.1 or (WP_006768392.1 and WP_006770226.1) or (WP_006768392.1 and WP_035109174.1).

Thiamine metabolism
- H2O + Thiamin => 4-Amino-5-hydroxymethyl-2-methylpyrimidine + 4-Methyl-5-(2-hydroxyethyl)-thiazole + H+ in the cytosol. Thiaminase (EC 3.5.99.2), no gene assigned.

Tryptophan metabolism
- 2-Oxoglutarate + L-Tryptophan <=> L-Glutamate + Indolepyruvate in the cytosol. Tryptophan transaminase (EC 2.6.1.27), encoded by WP_006768229.1.

UREA CYCLE
- 2 H+ + H2O + Urea => CO2 + 2 Ammonium in the cytosol. Urease (EC 3.5.1.5), encoded by (WP_006770040.1 and WP_006770041.1 and WP_006770042.1) or (WP_006770036.1 and WP_006770037.1 and WP_006770038.1 and WP_006770039.1 and WP_006770040.1 and WP_006770041.1 and WP_006770042.1).